One subsystem of BL7 (wtscott31/megasphaera-mjr8396c-gem), a genome-scale metabolic model of an organism or community that the file does not name: 8 reactions and 4 genes.

reaction | equation | compartment | EC | gene rule | PMID
L-serine ammonia-lyase | L-Serine → Pyruvate + NH3 | cytosol | 4.3.1.19 | APHX01000017_1_20 | -
ATP:acetate phosphotransferase | ATP + Acetate ⇌ ADP + Acetylphosphate | cytosol | 2.7.2.1 | APHX01000047_1_9 | -
propanoyl-CoA:phosphate propanoyltransferase | Phosphate + Propionyl-CoA ⇌ CoA + Propionyl phosphate | cytosol | 2.3.1.222 | APHX01000077_1_4 | -
ATP:propanoate phosphotransferase | ATP + Propionate ⇌ ADP + Propionyl phosphate | cytosol | 2.7.2.15, 2.7.2.1 | APHX01000047_1_9 | -
L-threonine ammonia-lyase (2-oxobutanoate-forming) | L-Threonine → NH3 + 2-Oxobutyrate | cytosol | 4.3.1.19 | APHX01000011_1_14 | -
ATP:butanoate 1-phosphotransferase | ATP + Butyrate ⇌ ADP + Butanoylphosphate | cytosol | 2.7.2.7, 2.7.2.1, 2.7.2.15, 2.7.2.14 | - | -
ATP:branched-chain-fatty-acid 1-phosphotransferase | H+ + ATP + Isobutyrate ⇌ ADP + 2-Methylpropionyl phosphate | cytosol | 2.7.2.7, 2.7.2.1, 2.7.2.15, 2.7.2.14 | - | -
2-iminopropanoate deaminase | H2O + 2-iminiopropanoate → Pyruvate + NH3 | cytosol | 3.5.99.10 | - | -

Subsystem: L-threonine degradation I